One subsystem of syneco_glucose_bofdat (SBGlab/GEM-Synechococcus-elongatus-PCC-7942-iMS837), a genome-scale metabolic model of Synechococcus elongatus PCC 7942 = FACHB-805: 12 reactions and 28 genes.
The model file names no subsystems; reactions are grouped by the subsystem or pathway that their identifiers have in BiGG, VMH, KEGG or MetaCyc, so a group may be only a fragment of its pathway.

- HCO3- [periplasm] + Sodium [periplasm] <-> HCO3- [cytosol] + Sodium [cytosol]. Sodium/bicarbonate symporter (SbtA), encoded by Synpcc7942_1475 or Synpcc7942_0357.
- ATP [cytosol] + H2O [cytosol] + HCO3- [periplasm] -> ADP [cytosol] + H+ [cytosol] + HCO3- [cytosol] + Orthophosphate [cytosol]. Bicarbonate transport via ABC system (periplasm), encoded by Synpcc7942_1488 and Synpcc7942_1489 and Synpcc7942_1490 and Synpcc7942_1491.
- H2O [periplasm] <-> H2O [cytosol]. H2O transport via diffusion (periplasm), no gene assigned.
- ATP [cytosol] + H2O [cytosol] + Nitrate [periplasm] -> ADP [cytosol] + H+ [cytosol] + Nitrate [cytosol] + Orthophosphate [cytosol]. Nitrate transport via ABC system (periplasm) (EC 3.6.3.26), encoded by Synpcc7942_1236 and Synpcc7942_1237 and Synpcc7942_1238 and Synpcc7942_1239.
- Potassium [periplasm] + Sodium [cytosol] -> Potassium [cytosol] + Sodium [periplasm]. Sodium:potassium antiporter (periplasm to cytosol), encoded by Synpcc7942_1081 and Synpcc7942_1080.
- CO2 [periplasm] <-> CO2 [cytosol]. Carbon dioxide transport via diffusion (pps to cytosol), no gene assigned.
- D-Alanine [periplasm] + ATP [cytosol] + H2O [cytosol] -> ADP [cytosol] + D-Alanine [cytosol] + H+ [cytosol] + Orthophosphate [cytosol]. D-alanine transport via ABC peptide transporter, encoded by Synpcc7942_2236 and Synpcc7942_0822 and Synpcc7942_1169 and Synpcc7942_0445 and Synpcc7942_0821 and Synpcc7942_1305.
- ATP [cytosol] + H2O [cytosol] + H+ [periplasm] -> ADP [cytosol] + 2 H+ [cytosol] + Orthophosphate [cytosol]. Proton (H+) P-type ATPase (uptake, periplasm), no gene assigned.
- H+ [periplasm] + Sodium [cytosol] + NADPH [cytosol] + Plastoquinone-9 [cytosolic membrane] -> Sodium [periplasm] + NADP+ [cytosol] + Plastoquinol-9 [cytosolic membrane]. Na+ export via NADPH dependent Mnh complex, encoded by Synpcc7942_1474 and Synpcc7942_1473 and Synpcc7942_1472 and Synpcc7942_1471 and Synpcc7942_1470 and Synpcc7942_1469 and Synpcc7942_1468.
- H+ [cytosol] -> H+ [periplasm]. H+ export PcxA, encoded by Synpcc7942_0991.
- ATP [cytosol] + Calcium [periplasm] + H2O [cytosol] -> ADP [cytosol] + Calcium [cytosol] + H+ [cytosol] + Orthophosphate [cytosol]. Calcium transport via ABC system (periplasm) (EC 3.6.3, 3.6.3.8), encoded by Synpcc7942_1082.
- Calcium [cytosol] -> Calcium [periplasm]. Calcium (Ca+2) transport out via proton antiport (periplasm), encoded by Synpcc7942_0023.

Subsystem: Transport, Inner Membrane